A KEGG organism pathway
Organism: Hydrogenophaga sp. RAC07 (Prokaryotes > Bacteria > Betaproteobacteria > Hydrogenophaga)
Derived from the reference map by orthology, which does not show that the pathway is active here.
Only part of this genome's gene assignments is listed here.

## Reactions
  UDP-glucose <=> UDP-glucuronate. UDP-glucose + H2O + 2 NAD+ <=> UDP-glucuronate + 2 NADH + 2 H+ (R00286, EC 1.1.1.22). Catalysed by UDPglucose 6-dehydrogenase: BSY239_1533.
  D-Xylulose <=> D-Xylulose 5-phosphate. ATP + D-Xylulose <=> ADP + D-Xylulose 5-phosphate (R01639, EC 2.7.1.17). Catalysed by xylulokinase: xylB (BSY239_996).
  D-Glucose 1-phosphate => UDP-glucose. UTP + D-Glucose 1-phosphate <=> Diphosphate + UDP-glucose (R00289, EC 2.7.7.9). Catalysed by UTP--glucose-1-phosphate uridylyltransferase: galU (BSY239_2533).
  2,5-Dioxopentanoate => 2-Oxoglutarate. 2,5-Dioxopentanoate + NADP+ + H2O <=> 2-Oxoglutarate + NADPH + H+ (R00264, EC 1.2.1.26). Catalysed by 2,5-dioxopentanoate dehydrogenase: BSY239_3007.
  D-Ribulose 5-phosphate <=> D-Xylulose 5-phosphate (R01529, EC 5.1.3.1). Catalysed by ribulose-phosphate 3-epimerase: rpe (BSY239_3720).
  Ribitol <=> D-Ribulose. Ribitol + NAD+ <=> D-Ribulose + NADH + H+ (R01895, EC 1.1.1.56). Catalysed by ribitol 2-dehydrogenase: BSY239_999.
  D-Arabitol <=> D-Xylulose. D-Arabitol + NAD+ <=> D-Xylulose + NADH + H+ (R05604, EC 1.1.1.11). Catalysed by D-arabinitol 4-dehydrogenase: BSY239_998.

Name of this pathway: Pentose and glucuronate interconversions - Hydrogenophaga sp. RAC07
KEGG pathway hyr00040
Class: Metabolism > Carbohydrate metabolism
